Pathway: Biosynthesis of cofactors - Tsukamurella pulmonis (part 1 of 2)
KEGG pathway tpul01240
Organism: Tsukamurella pulmonis (Prokaryotes > Bacteria > Actinomycetota > Tsukamurella)
The steps and any description are KEGG's general ones. This genome's genes are matched to them by orthology.
Class: Pathway map

Heme biosynthesis, bacteria, glutamyl-tRNA => coproporphyrin III => heme (module M00926, complete in this genome):
Step 1: L-Glutamyl-tRNA(Glu) => (S)-4-Amino-5-oxopentanoate. L-Glutamyl-tRNA(Glu) + NADPH + H+ <=> (S)-4-Amino-5-oxopentanoate + tRNA(Glu) + NADP+ (R04109, EC 1.2.1.70). Catalysed by glutamyl-tRNA reductase: hemA (TPB0596_06770).
Step 2: (S)-4-Amino-5-oxopentanoate => 5-Aminolevulinate. 5-Aminolevulinate <=> (S)-4-Amino-5-oxopentanoate (R02272, EC 5.4.3.8). Catalysed by glutamate-1-semialdehyde 2,1-aminomutase: TPB0596_01200, hemL (TPB0596_06940).
Step 3: 5-Aminolevulinate => Porphobilinogen. 2 5-Aminolevulinate <=> Porphobilinogen + 2 H2O (R00036, EC 4.2.1.24). Catalysed by porphobilinogen synthase: hemB (TPB0596_06800).
Step 4: Porphobilinogen => Hydroxymethylbilane. 4 Porphobilinogen + H2O <=> Hydroxymethylbilane + 4 Ammonia (R00084, EC 2.5.1.61). Catalysed by hydroxymethylbilane synthase: hemC (TPB0596_06780).
Step 5: Hydroxymethylbilane => Uroporphyrinogen III. Hydroxymethylbilane <=> Uroporphyrinogen III + H2O (R03165, EC 4.2.1.75). Catalysed by uroporphyrinogen-III synthase: TPB0596_31680; uroporphyrinogen III methyltransferase / synthase: hemD (TPB0596_06790).
Step 6: Uroporphyrinogen III => Coproporphyrinogen III. Uroporphyrinogen III <=> Coproporphyrinogen III + 4 CO2 (R03197, EC 4.1.1.37). Catalysed by uroporphyrinogen decarboxylase: hemE (TPB0596_27010).
Step 7: Coproporphyrinogen III => Coproporphyrin III. Coproporphyrinogen III + 3 Oxygen <=> Coproporphyrin III + 3 Hydrogen peroxide (R04178, EC 1.3.3.15). Catalysed by protoporphyrinogen/coproporphyrinogen III oxidase: hemY (TPB0596_27000).
Step 8: Coproporphyrin III => Fe-coproporphyrin III. Fe-coproporphyrin III + 2 H+ <=> Coproporphyrin III + Fe2+ (R11329, EC 4.99.1.9). Catalysed by protoporphyrin/coproporphyrin ferrochelatase: hemH (TPB0596_25090).
Step 9: Fe-coproporphyrin III => Heme. Fe-coproporphyrin III + 2 Hydrogen peroxide <=> Heme + 2 CO2 + 4 H2O (R11522, EC 1.3.98.5). Catalysed by hydrogen peroxide-dependent heme synthase: TPB0596_26990.

Siroheme biosynthesis, glutamyl-tRNA => siroheme (module M00846, complete in this genome):
Step 1: L-Glutamyl-tRNA(Glu) => (S)-4-Amino-5-oxopentanoate. Reaction R04109 (hemA), as in step 1 of module M00926.
Step 2: (S)-4-Amino-5-oxopentanoate => 5-Aminolevulinate. Reaction R02272 (TPB0596_01200, hemL), as in step 2 of module M00926.
Step 3: 5-Aminolevulinate => Porphobilinogen. Reaction R00036 (hemB), as in step 3 of module M00926.
Step 4: Porphobilinogen => Hydroxymethylbilane. Reaction R00084 (hemC), as in step 4 of module M00926.
Step 5: Hydroxymethylbilane => Uroporphyrinogen III. Reaction R03165 (TPB0596_31680, hemD), as in step 5 of module M00926.
Step 6: Uroporphyrinogen III => Precorrin 2. 2 S-Adenosyl-L-methionine + Uroporphyrinogen III <=> 2 S-Adenosyl-L-homocysteine + Precorrin 2 (R03194, EC 2.1.1.107). Catalysed by uroporphyrin-III C-methyltransferase / precorrin-2 dehydrogenase / sirohydrochlorin ferrochelatase: cobA (TPB0596_28940); uroporphyrinogen III methyltransferase / synthase: hemD.
Step 7: Precorrin 2 => Sirohydrochlorin. Precorrin 2 + NAD+ <=> Sirohydrochlorin + NADH + H+ (R03947, EC 1.3.1.76). Catalysed by uroporphyrin-III C-methyltransferase / precorrin-2 dehydrogenase / sirohydrochlorin ferrochelatase: cobA.
Step 8: Sirohydrochlorin => Siroheme. Siroheme + 2 H+ <=> Fe2+ + Sirohydrochlorin (R02864, EC 4.99.1.4). Catalysed by uroporphyrin-III C-methyltransferase / precorrin-2 dehydrogenase / sirohydrochlorin ferrochelatase: cobA.

Tetrahydrofolate biosynthesis, GTP => THF (module M00126, complete in this genome):
Step 1: GTP => Formamidopyrimidine nucleoside triphosphate. GTP + H2O <=> Formamidopyrimidine nucleoside triphosphate (R00428, EC 3.5.4.16). Catalysed by GTP cyclohydrolase IA: folE (TPB0596_05810).
Step 2: Formamidopyrimidine nucleoside triphosphate => 2,5-Diaminopyrimidine nucleoside triphosphate. Formamidopyrimidine nucleoside triphosphate + H2O <=> 2,5-Diaminopyrimidine nucleoside triphosphate + Formate (R05046, EC 3.5.4.16). Catalysed by GTP cyclohydrolase IA: folE.
Step 3: 2,5-Diaminopyrimidine nucleoside triphosphate <=> 2,5-Diamino-6-(5'-triphosphoryl-3',4'-trihydroxy-2'-oxopentyl)-amino-4-oxopyrimidine (R05048, EC 3.5.4.16). Catalysed by GTP cyclohydrolase IA: folE.
Step 4: 2,5-Diamino-6-(5'-triphosphoryl-3',4'-trihydroxy-2'-oxopentyl)-amino-4-oxopyrimidine => 7,8-Dihydroneopterin 3'-triphosphate. 7,8-Dihydroneopterin 3'-triphosphate + H2O <=> 2,5-Diamino-6-(5'-triphosphoryl-3',4'-trihydroxy-2'-oxopentyl)-amino-4-oxopyrimidine (R04639, EC 3.5.4.16). Catalysed by GTP cyclohydrolase IA: folE.
Step 5: 7,8-Dihydroneopterin 3'-triphosphate => Dihydroneopterin phosphate. Reaction R04638. No gene is listed for this step.
Step 6: Dihydroneopterin phosphate => 7,8-Dihydroneopterin. Reaction R04621. No gene is listed for this step.
* Alternative to steps 5-6: 7,8-Dihydroneopterin 3'-triphosphate => 7,8-Dihydroneopterin. 7,8-Dihydroneopterin 3'-triphosphate + 3 H2O <=> 7,8-Dihydroneopterin + 3 Orthophosphate (R04620, EC 3.1.3.1). Catalysed by alkaline phosphatase: phoA (TPB0596_43790); alkaline phosphatase D: TPB0596_28540, TPB0596_30400.
Step 7: 7,8-Dihydroneopterin => 6-(Hydroxymethyl)-7,8-dihydropterin. 7,8-Dihydroneopterin <=> Glycolaldehyde + 6-(Hydroxymethyl)-7,8-dihydropterin (R03504, EC 4.1.2.25). Catalysed by 7,8-dihydroneopterin aldolase/epimerase/oxygenase: folB (TPB0596_05830).
Step 8: 6-(Hydroxymethyl)-7,8-dihydropterin => 6-Hydroxymethyl-7,8-dihydropterin diphosphate. ATP + 6-(Hydroxymethyl)-7,8-dihydropterin <=> AMP + 6-Hydroxymethyl-7,8-dihydropterin diphosphate (R03503, EC 2.7.6.3). Catalysed by 2-amino-4-hydroxy-6-hydroxymethyldihydropteridine diphosphokinase: folK (TPB0596_05840).
Step 9: From the product of step 7: 6-(Hydroxymethyl)-7,8-dihydropterin => Dihydropteroate. 6-(Hydroxymethyl)-7,8-dihydropterin + 4-Aminobenzoate <=> Dihydropteroate + H2O (R03066, EC 2.5.1.15). Catalysed by dihydropteroate synthase: folP (TPB0596_05820), TPB0596_34540.
Step 10: From the product of step 8: 6-Hydroxymethyl-7,8-dihydropterin diphosphate => Dihydropteroate. 6-Hydroxymethyl-7,8-dihydropterin diphosphate + 4-Aminobenzoate <=> Diphosphate + Dihydropteroate (R03067, EC 2.5.1.15). Catalysed by dihydropteroate synthase: folP, TPB0596_34540.
Step 11: Dihydropteroate => Dihydrofolate. ATP + Dihydropteroate + L-Glutamate <=> ADP + Orthophosphate + Dihydrofolate (R02237, EC 6.3.2.12, 6.3.2.17). Catalysed by dihydrofolate synthase / folylpolyglutamate synthase: TPB0596_30740.
Step 12: Dihydrofolate <=> Tetrahydrofolate. Tetrahydrofolate + NAD+ <=> Dihydrofolate + NADH + H+ (R00936, EC 1.5.1.3). Catalysed by dihydrofolate reductase: TPB0596_28270. Alternatively: Tetrahydrofolate + NADP+ <=> Dihydrofolate + NADPH + H+ (R00939, EC 1.5.1.3). Catalysed by dihydrofolate reductase: TPB0596_28270.

Pyrimidine ribonucleotide biosynthesis, UMP => UDP/UTP,CDP/CTP (module M00052, complete in this genome):
Step 1: UMP <=> UDP. ATP + UMP <=> ADP + UDP (R00158, EC 2.7.4.22). Catalysed by uridylate kinase: pyrH (TPB0596_29250).
Step 2: UDP <=> UTP. ATP + UDP <=> ADP + UTP (R00156, EC 2.7.4.6). Catalysed by nucleoside-diphosphate kinase: ndk (TPB0596_30720).
Step 3: UTP => CTP. ATP + UTP + Ammonia <=> ADP + Orthophosphate + CTP (R00571, EC 6.3.4.2). Catalysed by CTP synthase: pyrG (TPB0596_22090). Alternatively: ATP + UTP + L-Glutamine + H2O <=> ADP + Orthophosphate + CTP + L-Glutamate (R00573, EC 6.3.4.2). Catalysed by CTP synthase: pyrG.
Step 4: CTP <=> CDP. ATP + CDP <=> ADP + CTP (R00570, EC 2.7.4.6). Catalysed by nucleoside-diphosphate kinase: ndk.

NAD biosynthesis, aspartate => quinolinate => NAD (module M00115, complete in this genome):
Step 1: L-Aspartate => Iminoaspartate. L-Aspartate + Oxygen <=> Iminoaspartate + Hydrogen peroxide (R00481, EC 1.4.3.16). Catalysed by L-aspartate oxidase: nadB (TPB0596_25840).
Step 2: Iminoaspartate => Quinolinate. Quinolinate + 2 H2O + Orthophosphate <=> Iminoaspartate + Glycerone phosphate (R04292, EC 2.5.1.72). Catalysed by quinolinate synthase: nadA (TPB0596_25850).
Step 3: Quinolinate => Nicotinate D-ribonucleotide. Nicotinate D-ribonucleotide + Diphosphate + CO2 <=> Quinolinate + 5-Phospho-alpha-D-ribose 1-diphosphate (R03348, EC 2.4.2.19). Catalysed by nicotinate-nucleotide pyrophosphorylase (carboxylating): nadC (TPB0596_25830).
Step 4: Nicotinate D-ribonucleotide => Deamino-NAD+. ATP + Nicotinate D-ribonucleotide <=> Diphosphate + Deamino-NAD+ (R03005, EC 2.7.7.18). Catalysed by nicotinate-nucleotide adenylyltransferase: nadD (TPB0596_16590).
Step 5: Deamino-NAD+ => NAD+. ATP + Deamino-NAD+ + L-Glutamine + H2O <=> AMP + Diphosphate + NAD+ + L-Glutamate (R00257, EC 6.3.5.1). Catalysed by NAD+ synthase (glutamine-hydrolysing): TPB0596_17790.

Coenzyme A biosynthesis, pantothenate => CoA (module M00120, complete in this genome):
Step 1: Pantothenate => D-4'-Phosphopantothenate. ATP + Pantothenate <=> ADP + D-4'-Phosphopantothenate (R03018, EC 2.7.1.33). Catalysed by type I pantothenate kinase: coaA (TPB0596_35810); type III pantothenate kinase: coaX (TPB0596_05900).
Step 2: D-4'-Phosphopantothenate => (R)-4'-Phosphopantothenoyl-L-cysteine. CTP + D-4'-Phosphopantothenate + L-Cysteine <=> CMP + Diphosphate + (R)-4'-Phosphopantothenoyl-L-cysteine (R04231, EC 6.3.2.5). Catalysed by phosphopantothenoylcysteine decarboxylase / phosphopantothenate---cysteine ligase: coaBC (TPB0596_19270).
Step 3: (R)-4'-Phosphopantothenoyl-L-cysteine => Pantetheine 4'-phosphate. (R)-4'-Phosphopantothenoyl-L-cysteine <=> Pantetheine 4'-phosphate + CO2 (R03269, EC 4.1.1.36). Catalysed by phosphopantothenoylcysteine decarboxylase / phosphopantothenate---cysteine ligase: coaBC.
Step 4: Pantetheine 4'-phosphate => Dephospho-CoA. ATP + Pantetheine 4'-phosphate <=> Diphosphate + Dephospho-CoA (R03035, EC 2.7.7.3). Catalysed by pantetheine-phosphate adenylyltransferase: coaD (TPB0596_30370).
Step 5: Dephospho-CoA => CoA. ATP + Dephospho-CoA <=> ADP + CoA (R00130, EC 2.7.1.24). Catalysed by dephospho-CoA kinase: TPB0596_21500.

Biotin biosynthesis, pimeloyl-ACP/CoA => biotin (module M00123, complete in this genome):
Step 1: Pimeloyl-[acyl-carrier protein] => 8-Amino-7-oxononanoate. Pimeloyl-[acyl-carrier protein] + L-Alanine <=> 8-Amino-7-oxononanoate + Acyl-carrier protein + CO2 (R10124, EC 2.3.1.47). Catalysed by 8-amino-7-oxononanoate synthase: bioF (TPB0596_25960).
Step 2: New starting compound: Pimeloyl-CoA => 8-Amino-7-oxononanoate. Pimeloyl-CoA + L-Alanine <=> 8-Amino-7-oxononanoate + CoA + CO2 (R03210, EC 2.3.1.47). Catalysed by 8-amino-7-oxononanoate synthase: bioF.
Step 3: 8-Amino-7-oxononanoate => 7,8-Diaminononanoate. S-Adenosyl-L-methionine + 8-Amino-7-oxononanoate <=> S-Adenosyl-4-methylthio-2-oxobutanoate + 7,8-Diaminononanoate (R03231, EC 2.6.1.62). Catalysed by adenosylmethionine---8-amino-7-oxononanoate aminotransferase: bioA (TPB0596_25970).
Step 4: 7,8-Diaminononanoate => Dethiobiotin. ATP + 7,8-Diaminononanoate + CO2 <=> ADP + Orthophosphate + Dethiobiotin (R03182, EC 6.3.3.3). Catalysed by dethiobiotin synthetase: bioD (TPB0596_25950).
Step 5: Dethiobiotin => Biotin. Dethiobiotin + Sulfur donor + 2 S-Adenosyl-L-methionine + 2 e- + 2 H+ <=> Biotin + 2 L-Methionine + 2 5'-Deoxyadenosine (R01078, EC 2.8.1.6). Catalysed by biotin synthase: bioB (TPB0596_25930).

Adenine ribonucleotide biosynthesis, IMP => ADP,ATP (module M00049, complete in this genome):
Step 1: IMP => N6-(1,2-Dicarboxyethyl)-AMP. GTP + IMP + L-Aspartate <=> GDP + Orthophosphate + N6-(1,2-Dicarboxyethyl)-AMP (R01135, EC 6.3.4.4). Catalysed by adenylosuccinate synthase: purA (TPB0596_05450).
Step 2: N6-(1,2-Dicarboxyethyl)-AMP => AMP. N6-(1,2-Dicarboxyethyl)-AMP <=> Fumarate + AMP (R01083, EC 4.3.2.2). Catalysed by adenylosuccinate lyase: TPB0596_39380.
Step 3: AMP => ADP. ATP + AMP <=> 2 ADP (R00127, EC 2.7.4.3). Catalysed by adenylate kinase: adk (TPB0596_37140).
Step 4: ADP => ATP. ATP + NDP <=> ADP + Nucleoside triphosphate (R00331, EC 2.7.4.6). Catalysed by nucleoside-diphosphate kinase: ndk.

Lipoic acid biosynthesis, plants and bacteria, octanoyl-ACP => dihydrolipoyl-E2/H (module M00881, complete in this genome):
Step 1: Octanoyl-[acp] => [Lipoyl-carrier protein E2]-N6-octanoyl-L-lysine. Octanoyl-[acp] + Lipoyl-carrier protein E2 <=> [Lipoyl-carrier protein E2]-N6-octanoyl-L-lysine + Acyl-carrier protein (R12427, EC 2.3.1.181). Catalysed by lipoyl(octanoyl) transferase: lipB (TPB0596_17970).
Step 2: [Lipoyl-carrier protein E2]-N6-octanoyl-L-lysine => Enzyme N6-(dihydrolipoyl)lysine. [Lipoyl-carrier protein E2]-N6-octanoyl-L-lysine + [Fe-S] cluster scaffold protein carrying a [4Fe-4S]2+ cluster + 2 S-Adenosyl-L-methionine + 2 Reduced [2Fe-2S] ferredoxin + 8 H+ <=> Enzyme N6-(dihydrolipoyl)lysine + [Fe-S] cluster scaffold protein + 2 Hydrogen sulfide + 4 Fe2+ + 2 L-Methionine + 2 5'-Deoxyadenosine + 2 Oxidized [2Fe-2S] ferredoxin (R12423, EC 2.8.1.8). Catalysed by lipoyl synthase: lipA (TPB0596_17930).
Step 3: From the substrate of step 1: Octanoyl-[acp] => [Glycine cleavage system H]-N6-octanoyl-L-lysine. Octanoyl-[acp] + Glycine cleavage system H <=> [Glycine cleavage system H]-N6-octanoyl-L-lysine + Acyl-carrier protein (R12428, EC 2.3.1.181). Catalysed by lipoyl(octanoyl) transferase: lipB.
Step 4: [Glycine cleavage system H]-N6-octanoyl-L-lysine => Dihydrolipoylprotein. [Glycine cleavage system H]-N6-octanoyl-L-lysine + [Fe-S] cluster scaffold protein carrying a [4Fe-4S]2+ cluster + 2 S-Adenosyl-L-methionine + 2 Reduced [2Fe-2S] ferredoxin + 8 H+ <=> Dihydrolipoylprotein + [Fe-S] cluster scaffold protein + 2 Hydrogen sulfide + 4 Fe2+ + 2 L-Methionine + 2 5'-Deoxyadenosine + 2 Oxidized [2Fe-2S] ferredoxin (R12424, EC 2.8.1.8). Catalysed by lipoyl synthase: lipA.

Cobalamin biosynthesis, aerobic, uroporphyrinogen III => precorrin 2 => cobyrinate a,c-diamide (module M00925, partly present):
Step 1: Uroporphyrinogen III => Precorrin 2. Reaction R03194 (cobA, hemD), as in step 6 of module M00846.
Step 2: Precorrin 2 => Precorrin 3A. S-Adenosyl-L-methionine + Precorrin 2 <=> S-Adenosyl-L-homocysteine + Precorrin 3A + H+ (R03948, EC 2.1.1.130). Catalysed by precorrin-2 C20-methyltransferase / precorrin-3B C17-methyltransferase: TPB0596_23920.
Step 3: Precorrin 3A => Precorrin 3B. Precorrin 3A + Oxygen + NADH + H+ <=> Precorrin 3B + NAD+ + H2O (R05217, EC 1.14.13.83). Catalysed by precorrin-3B synthase: cobG (TPB0596_23900).
Step 4: Precorrin 3B => Precorrin 4. S-Adenosyl-L-methionine + Precorrin 3B <=> S-Adenosyl-L-homocysteine + Precorrin 4 (R05180, EC 2.1.1.131). Catalysed by precorrin-2 C20-methyltransferase / precorrin-3B C17-methyltransferase: TPB0596_23920.
Step 5: Precorrin 4 => Precorrin 5. S-Adenosyl-L-methionine + Precorrin 4 <=> S-Adenosyl-L-homocysteine + Precorrin 5 (R05181, EC 2.1.1.133). Catalysed by precorrin-4/cobalt-precorrin-4 C11-methyltransferase: cobM (TPB0596_24010).
Step 6: Precorrin 5 => Precorrin 6X. Precorrin 6X + Acetate + S-Adenosyl-L-homocysteine <=> Precorrin 5 + S-Adenosyl-L-methionine + H2O (R05219, EC 2.1.1.152). Catalysed by precorrin-6A synthase: TPB0596_08840.
Step 7: Precorrin 6X => Precorrin 6Y. Precorrin 6Y + NADP+ <=> Precorrin 6X + NADPH + H+ (R05150, EC 1.3.1.54). Catalysed by precorrin-6A/cobalt-precorrin-6A reductase: cobK (TPB0596_24000).
Step 8: Precorrin 6Y => Precorrin 8X. 2 S-Adenosyl-L-methionine + Precorrin 6Y <=> 2 S-Adenosyl-L-homocysteine + Precorrin 8X + CO2 (R05149, EC 2.1.1.132). Catalysed by precorrin-6B C5,15-methyltransferase / cobalt-precorrin-6B C5,C15-methyltransferase: TPB0596_24020.
Step 9: Precorrin 8X <=> Hydrogenobyrinate (R05177, EC 5.4.99.61). Catalysed by precorrin-8X/cobalt-precorrin-8 methylmutase: cobH (TPB0596_23910).
Step 10: Hydrogenobyrinate => Hydrogenobyrinate a,c diamide. Hydrogenobyrinate + 2 L-Glutamine + 2 ATP + 2 H2O <=> Hydrogenobyrinate a,c diamide + 2 Orthophosphate + 2 L-Glutamate + 2 ADP (R05224, EC 6.3.5.9). Catalysed by cobyrinic acid a,c-diamide synthase: cobB_1 (TPB0596_28960).
Step 11: Hydrogenobyrinate a,c diamide => Cob(II)yrinate a,c diamide. Hydrogenobyrinate a,c diamide + Cobalt ion + ATP + H2O <=> Cob(II)yrinate a,c diamide + Orthophosphate + ADP + H+ (R05227, EC 6.6.1.2). Catalysed by cobaltochelatase CobN: TPB0596_23860.

Heme biosynthesis, plants and bacteria, glutamate => heme (module M00121, partly present):
Step 1: L-Glutamate => L-Glutamyl-tRNA(Glu). tRNA(Glu) + L-Glutamate + ATP <=> L-Glutamyl-tRNA(Glu) + Diphosphate + AMP (R05578, EC 6.1.1.17). Catalysed by glutamyl-tRNA synthetase: gltX (TPB0596_16240), gluQ (TPB0596_44020).
Step 2: L-Glutamyl-tRNA(Glu) => (S)-4-Amino-5-oxopentanoate. Reaction R04109 (hemA), as in step 1 of module M00926.
Step 3: (S)-4-Amino-5-oxopentanoate => 5-Aminolevulinate. Reaction R02272 (TPB0596_01200, hemL), as in step 2 of module M00926.
Step 4: 5-Aminolevulinate => Porphobilinogen. Reaction R00036 (hemB), as in step 3 of module M00926.
Step 5: Porphobilinogen => Hydroxymethylbilane. Reaction R00084 (hemC), as in step 4 of module M00926.
Step 6: Hydroxymethylbilane => Uroporphyrinogen III. Reaction R03165 (TPB0596_31680, hemD), as in step 5 of module M00926.
Step 7: Uroporphyrinogen III => Coproporphyrinogen III. Reaction R03197 (hemE), as in step 6 of module M00926.
Step 8: Coproporphyrinogen III => Protoporphyrinogen IX. Reaction R03220 or R06895. No gene is listed for this step.
Step 9: Protoporphyrinogen IX => Protoporphyrin. Protoporphyrinogen IX + 3 Oxygen <=> Protoporphyrin + 3 Hydrogen peroxide (R03222, EC 1.3.3.4). Catalysed by protoporphyrinogen/coproporphyrinogen III oxidase: hemY.
Step 10: Protoporphyrin => Heme. Protoporphyrin + Fe2+ <=> Heme + 2 H+ (R00310, EC 4.98.1.1). Catalysed by protoporphyrin/coproporphyrin ferrochelatase: hemH.

Riboflavin biosynthesis, plants and bacteria, GTP => riboflavin/FMN/FAD (module M00125, partly present):
Step 1: GTP => 2,5-Diamino-6-(5-phospho-D-ribosylamino)pyrimidin-4(3H)-one. GTP + 4 H2O <=> Formate + 2,5-Diamino-6-(5-phospho-D-ribosylamino)pyrimidin-4(3H)-one + 2 Orthophosphate (R00425, EC 3.5.4.25). Catalysed by 3,4-dihydroxy 2-butanone 4-phosphate synthase / GTP cyclohydrolase II: ribBA (TPB0596_19430).
Step 2: 2,5-Diamino-6-(5-phospho-D-ribosylamino)pyrimidin-4(3H)-one => 5-Amino-6-(5'-phosphoribosylamino)uracil. 2,5-Diamino-6-(5-phospho-D-ribosylamino)pyrimidin-4(3H)-one + H2O <=> 5-Amino-6-(5'-phosphoribosylamino)uracil + Ammonia (R03459, EC 3.5.4.26). Catalysed by diaminohydroxyphosphoribosylaminopyrimidine deaminase / 5-amino-6-(5-phosphoribosylamino)uracil reductase: TPB0596_19410.
Step 3: 5-Amino-6-(5'-phosphoribosylamino)uracil => 5-Amino-6-(5'-phospho-D-ribitylamino)uracil. 5-Amino-6-(5'-phospho-D-ribitylamino)uracil + NADP+ <=> 5-Amino-6-(5'-phosphoribosylamino)uracil + NADPH + H+ (R03458, EC 1.1.1.193). Catalysed by diaminohydroxyphosphoribosylaminopyrimidine deaminase / 5-amino-6-(5-phosphoribosylamino)uracil reductase: TPB0596_19410.
Step 4: 5-Amino-6-(5'-phospho-D-ribitylamino)uracil => 5-Amino-6-(1-D-ribitylamino)uracil. Reaction R07280. No gene is listed for this step.
Step 5: New starting compound: D-Ribulose 5-phosphate => L-3,4-Dihydroxybutan-2-one 4-phosphate. D-Ribulose 5-phosphate <=> L-3,4-Dihydroxybutan-2-one 4-phosphate + Formate (R07281, EC 4.1.99.12). Catalysed by 3,4-dihydroxy 2-butanone 4-phosphate synthase / GTP cyclohydrolase II: ribBA.
Step 6: 5-Amino-6-(1-D-ribitylamino)uracil + L-3,4-Dihydroxybutan-2-one 4-phosphate => 6,7-Dimethyl-8-(D-ribityl)lumazine. 5-Amino-6-(1-D-ribitylamino)uracil + L-3,4-Dihydroxybutan-2-one 4-phosphate <=> 6,7-Dimethyl-8-(D-ribityl)lumazine + 2 H2O + Orthophosphate (R04457, EC 2.5.1.78). Catalysed by 6,7-dimethyl-8-ribityllumazine synthase: ribH_1 (TPB0596_19440), ribH_2 (TPB0596_19450).
Step 7: 6,7-Dimethyl-8-(D-ribityl)lumazine => Riboflavin. 2 6,7-Dimethyl-8-(D-ribityl)lumazine <=> Riboflavin + 5-Amino-6-(1-D-ribitylamino)uracil (R00066, EC 2.5.1.9). Catalysed by riboflavin synthase: ribE (TPB0596_19420).
Step 8: Riboflavin => FMN. ATP + Riboflavin <=> ADP + FMN (R00549, EC 2.7.1.26). Catalysed by riboflavin kinase / FMN adenylyltransferase: TPB0596_28570.
Step 9: FMN => FAD. ATP + FMN <=> Diphosphate + FAD (R00161, EC 2.7.7.2). Catalysed by riboflavin kinase / FMN adenylyltransferase: TPB0596_28570.

Menaquinone biosynthesis, chorismate (+ polyprenyl-PP) => menaquinol (module M00116, partly present):
Step 1: Chorismate <=> Isochorismate. Reaction R01717. No gene is listed for this step.
Step 2: Isochorismate => 2-Succinyl-5-enolpyruvyl-6-hydroxy-3-cyclohexene-1-carboxylate. Isochorismate + 2-Oxoglutarate <=> 2-Succinyl-5-enolpyruvyl-6-hydroxy-3-cyclohexene-1-carboxylate + CO2 (R08165, EC 2.2.1.9). Catalysed by 2-succinyl-5-enolpyruvyl-6-hydroxy-3-cyclohexene-1-carboxylate synthase: menD (TPB0596_07370).
Step 3: 2-Succinyl-5-enolpyruvyl-6-hydroxy-3-cyclohexene-1-carboxylate => (1R,6R)-6-Hydroxy-2-succinylcyclohexa-2,4-diene-1-carboxylate. Reaction R08166. No gene is listed for this step.
Step 4: (1R,6R)-6-Hydroxy-2-succinylcyclohexa-2,4-diene-1-carboxylate => 2-Succinylbenzoate. 2-Succinylbenzoate + H2O <=> (1R,6R)-6-Hydroxy-2-succinylcyclohexa-2,4-diene-1-carboxylate (R04031, EC 4.2.1.113). Catalysed by o-succinylbenzoate synthase: menC (TPB0596_07240).
Step 5: 2-Succinylbenzoate => 2-Succinylbenzoyl-CoA. ATP + 2-Succinylbenzoate + CoA <=> AMP + Diphosphate + 2-Succinylbenzoyl-CoA (R04030, EC 6.2.1.26). Catalysed by o-succinylbenzoate---CoA ligase: TPB0596_07070.
Step 6: 2-Succinylbenzoyl-CoA => 1,4-Dihydroxy-2-naphthoyl-CoA. 2-Succinylbenzoyl-CoA <=> 1,4-Dihydroxy-2-naphthoyl-CoA + H2O (R07263, EC 4.1.3.36). Catalysed by naphthoate synthase: menB (TPB0596_07230).
Step 7: 1,4-Dihydroxy-2-naphthoyl-CoA => 1,4-Dihydroxy-2-naphthoate. 1,4-Dihydroxy-2-naphthoyl-CoA + H2O <=> 1,4-Dihydroxy-2-naphthoate + CoA (R07262, EC 3.1.2.28). Catalysed by 1,4-dihydroxy-2-naphthoyl-CoA hydrolase: TPB0596_22710.
Step 8: 1,4-Dihydroxy-2-naphthoate + all-trans-Polyprenyl diphosphate => Demethylmenaquinol. all-trans-Polyprenyl diphosphate + 1,4-Dihydroxy-2-naphthoate <=> Demethylmenaquinol + Diphosphate + CO2 (R10757, EC 2.5.1.74). Catalysed by 1,4-dihydroxy-2-naphthoate polyprenyltransferase: menA (TPB0596_07040).
Step 9: Demethylmenaquinol => Menaquinol. Demethylmenaquinol + S-Adenosyl-L-methionine <=> Menaquinol + S-Adenosyl-L-homocysteine (R09736, EC 2.1.1.163). Catalysed by demethylmenaquinone methyltransferase / 2-methoxy-6-polyprenyl-1,4-benzoquinol methylase: menG (TPB0596_07400).

Cobalamin biosynthesis, cobyrinate a,c-diamide => cobalamin (module M00122, partly present):
Step 1: Cob(II)yrinate a,c diamide => Adenosyl cobyrinate a,c diamide. 2 ATP + 2 Cob(II)yrinate a,c diamide + [Reduced NADPH---hemoprotein reductase] <=> 2 Triphosphate + 2 Adenosyl cobyrinate a,c diamide + [Oxidized NADPH---hemoprotein reductase] (R12184, EC 2.5.1.17). Catalysed by cob(I)alamin adenosyltransferase: TPB0596_33390; cob(I)alamin adenosyltransferase: cobO (TPB0596_28970).
